One subsystem of 40041.89 (emmamglass/PATHGENN), a genome-scale metabolic model of Streptococcus equi subsp. zooepidemicus: 6 reactions and 10 genes.
The model file names no subsystems; reactions are grouped by the subsystem or pathway that their identifiers have in BiGG, VMH, KEGG or MetaCyc, so a group may be only a fragment of its pathway.
Identifiers like orn:DV701_17895 are KEGG genes, often of other species, which seem to stand in for this genome's matching genes.

reaction | equation | compartment | EC | gene rule | PMID
Phosphatidylglycerol:Membrane-Derived-Oligosaccharide-D-Glucose Glycerophosphotransferase | Phosphatidylglycerol + Diglucosyl-diacylglycerol <=> Glycerophosphoglycoglycerolipid + 1,2-Diacyl-sn-glycerol | cytosol | 2.7.8.20 | orn:DV701_17895 or seq:SZO_11000 | -
ATP:1,2-diacylglycerol 3-phosphotransferase | ATP + 1,2-Diacyl-sn-glycerol <=> 1,2-diacyl-sn-glycerol 3-phosphate + ADP + H+ | cytosol | 2.7.1.107 | apr:Apre_0330 or seq:SZO_10050 or sez:Sez_0785 or jeh:EJN90_04095 | -
UDPglucose:1,2-diacylglycerol 3-D-glucosyltransferase | UDP-glucose + 1,2-Diacyl-sn-glycerol <=> Glcbeta1->3acyl2Gro + UDP | cytosol | 2.4.1.157, 2.4.1.336 | mpz:Marpi_0366 | -
Sn-Glycerol-3-Phosphate Phosphohydrolase | Glycerol-3-phosphate + H2O => Glycerol + Phosphate | cytosol | 3.1.3.21 | apak:AP3564_14910 | -
Glycerol:Nad+ 2-Oxidoreductase | NAD + Glycerol <=> NADH + H+ + Glycerone | cytosol | 1.1.1.6 | seq:SZO_18150 | -
ATP:glycerol 3-phosphotransferase | ATP + Glycerol <=> ADP + H+ + Glycerol-3-phosphate | cytosol | 2.7.1.30 | sez:Sez_1603 | -

Genes: apak:AP3564_14910, orn:DV701_17895, seq:SZO_11000, apr:Apre_0330, seq:SZO_10050, sez:Sez_0785, jeh:EJN90_04095, seq:SZO_18150, mpz:Marpi_0366, sez:Sez_1603

Subsystem: Glycerolipid metabolism